N-acetylneuraminate and N-acetylmannosamine degradation II in an organism or community that the file does not name
Subsystem of B_producta (DriesClose/Validation-PaRMMoSaHN), a genome-scale metabolic model of an organism or community that the file does not name. It holds 6 reactions and 2 genes.

reaction | equation | compartment | EC | gene rule | PMID
N-acetyl-D-glucosamine 2-epimerase | N-Acetyl-D-glucosamine ⇌ N-Acetyl-D-mannosamine | cytosol | 5.1.3.8 | OCPOBL_15210 | -
N-Acetylneuraminate pyruvate-lyase (N-acetyl-D-mannosamine-forming) | Neu5Ac ⇌ Pyruvate + N-Acetyl-D-mannosamine | cytosol | 4.1.3.3 | OCPOBL_19805 | -
N-Acetylneuraminate pyruvate-lyase (N-acetyl-D-mannosamine-forming) | 5-acetamido-3,5-dideoxy-D-glycero-alpha-D-galacto-non-2-ulopyranosonate ⇌ Pyruvate + N-Acetyl-D-mannosamine | cytosol | 4.1.3.3 | OCPOBL_19805 | -
N-Acetylneuraminate pyruvate-lyase (N-acetyl-D-mannosamine-forming) | 5-acetamido-3,5-dideoxy-D-glycero-beta-D-galacto-non-2-ulopyranosonate ⇌ Pyruvate + N-Acetyl-D-mannosamine | cytosol | 4.1.3.3 | OCPOBL_19805 | -
N-acetyl-D-glucosamine 2-epimerase | N-Acetyl-beta-D-glucosamine ⇌ N-Acetyl-D-mannosamine | cytosol | 5.1.3.8 | OCPOBL_15210 | -
N-Acyl-D-glucosamine 2-epimerase | N-Acyl-D-glucosamine ⇌ N-Acyl-D-mannosamine | cytosol | 5.1.3.8 | OCPOBL_15210 | -